EMBL GEMs Prevotella bergensis DSM 17361: Cofactor and Prosthetic Group Biosynthesis
Organism: Prevotella bergensis DSM 17361
73 reactions and 56 genes.
The model file names no subsystems; reactions are grouped by the subsystem or pathway that their identifiers have in BiGG, VMH, KEGG or MetaCyc, so a group may be only a fragment of its pathway.

reaction | equation | compartment | EC | gene rule | PMID
ADCL: 4-aminobenzoate synthase | 4-amino-4-deoxychorismate → 4-Aminobenzoate + H+ + Pyruvate | cytosol | 4.1.3.38 | WP_007174076.1 | -
DXPS: 1-deoxy-D-xylulose 5-phosphate synthase | Glyceraldehyde 3-phosphate + H+ + Pyruvate → CO2 + 1-deoxy-D-xylulose 5-phosphate | cytosol | 2.2.1.7 | WP_007173402.1 | -
DXPRIi: 1-deoxy-D-xylulose reductoisomerase | 1-deoxy-D-xylulose 5-phosphate + H+ + NADPH → 2-C-methyl-D-erythritol 4-phosphate + NADP+ | cytosol | 1.1.1.267 | WP_044123569.1 | -
MEPCT: 2-C-methyl-D-erythritol 4-phosphate cytidylyltransferase | 2-C-methyl-D-erythritol 4-phosphate + CTP + H+ → 4-(cytidine 5'-diphospho)-2-C-methyl-D-erythritol + Diphosphate | cytosol | 2.7.7.60 | WP_007174874.1 | -
CDPMEK: 4-(cytidine 5'-diphospho)-2-C-methyl-D-erythritol kinase | 4-(cytidine 5'-diphospho)-2-C-methyl-D-erythritol + ATP → 2-phospho-4-(cytidine 5'-diphospho)-2-C-methyl-D-erythritol + ADP + H+ | cytosol | 2.7.1.148 | WP_007174438.1 | -
MECDPS: 2-C-methyl-D-erythritol 2,4-cyclodiphosphate synthase | 2-phospho-4-(cytidine 5'-diphospho)-2-C-methyl-D-erythritol → 2-C-methyl-D-erythritol 2,4-cyclodiphosphate + CMP | cytosol | 4.6.1.12 | WP_007174869.1 | -
THZPSN: Thiazole phosphate synthesis | ATP + L-Cysteine + 1-deoxy-D-xylulose 5-phosphate + L-Tyrosine → 4-Methyl-5-(2-phosphoethyl)-thiazole + L-Alanine + AMP + CO2 + H+ + H2O + Diphosphate + 4-Hydroxy-benzyl alcohol | cytosol | - | - | -
TMPPP: Thiamine-phosphate diphosphorylase | 2-Methyl-4-amino-5-hydroxymethylpyrimidine diphosphate + 4-Methyl-5-(2-phosphoethyl)-thiazole + H+ → Diphosphate + Thiamin monophosphate | cytosol | 2.5.1.3 | WP_007173726.1 or WP_007173729.1 | -
TMPK: Thiamine-phosphate kinase | ATP + Thiamin monophosphate → ADP + Thiamine diphosphate | cytosol | 2.7.4.16 | WP_007172885.1 | -
ALATA_L2: Alanine transaminase | L-Alanine + Pyridoxal 5'-phosphate → Pyridoxamine 5'-phosphate + Pyruvate | cytosol | - | WP_007174166.1 | -
PYAM5PO: Pyridoxamine 5'-phosphate oxidase | H2O + O2 + Pyridoxamine 5'-phosphate → Hydrogen peroxide + Ammonium + Pyridoxal 5'-phosphate | cytosol | 1.4.3.5 | WP_007174327.1 | -
ALATA_D2: D-alanine transaminase | D-Alanine + Pyridoxal 5'-phosphate → Pyridoxamine 5'-phosphate + Pyruvate | cytosol | - | WP_007174166.1 | -
AMPMS: 4-amino-2-methyl-5-phosphomethylpyrimidine synthetase | 5-amino-1-(5-phospho-D-ribosyl)imidazole + H2O → 4-Amino-2-methyl-5-phosphomethylpyrimidine + 2 Formate + 4 H+ | cytosol | - | WP_007173727.1 | -
PMPK: Phosphomethylpyrimidine kinase | 4-Amino-2-methyl-5-phosphomethylpyrimidine + ATP → 2-Methyl-4-amino-5-hydroxymethylpyrimidine diphosphate + ADP | cytosol | 2.7.4.7 | WP_007173729.1 | -
AMPMS2: 4-amino-2-methyl-5-phosphomethylpyrimidine synthetase | 5-amino-1-(5-phospho-D-ribosyl)imidazole + H2O + NAD+ → 4-Amino-2-methyl-5-phosphomethylpyrimidine + 2 Formate + 3 H+ + NADH | cytosol | - | WP_007173727.1 | -
ASP1DC: Aspartate 1-decarboxylase | L-Aspartate + H+ → Beta-Alanine + CO2 | cytosol | 4.1.1.15 | WP_007173638.1 | -
PANTS: Pantothenate synthase | Beta-Alanine + ATP + (R)-Pantoate → AMP + H+ + (R)-Pantothenate + Diphosphate | cytosol | 6.3.2.1 | WP_007173637.1 | -
PNTK: Pantothenate kinase | ATP + (R)-Pantothenate → D-4'-Phosphopantothenate + ADP + H+ | cytosol | 2.7.1.33 | WP_007173640.1 or WP_007173797.1 or WP_007173968.1 | -
PPNCL2: Phosphopantothenate-cysteine ligase | D-4'-Phosphopantothenate + CTP + L-Cysteine → N-((R)-4-Phosphopantothenoyl)-L-cysteine + CMP + H+ + Diphosphate | cytosol | 6.3.2.5 | WP_007173639.1 | -
PPCDC: Phosphopantothenoylcysteine decarboxylase | N-((R)-4-Phosphopantothenoyl)-L-cysteine + H+ → CO2 + Pantetheine 4'-phosphate | cytosol | 4.1.1.36 | WP_007173639.1 | -
PTPATi: Pantetheine-phosphate adenylyltransferase | ATP + H+ + Pantetheine 4'-phosphate → Dephospho-CoA + Diphosphate | cytosol | 2.7.7.3 | WP_007174599.1 | -
DPCOAK: Dephospho-CoA kinase | ATP + Dephospho-CoA → ADP + CoA + H+ | cytosol | 2.7.1.24 | WP_007173751.1 | -
ASPO3: L-aspartate oxidase | L-Aspartate + Ubiquinone-8 → H+ + Iminoaspartate + Ubiquinol-8 | cytosol | - | WP_044123338.1 | -
QULNS: Quinolinate synthase | Dihydroxyacetone phosphate + Iminoaspartate → 2 H2O + Phosphate + Quinolinate | cytosol | 2.5.1.72 | WP_044123436.1 | -
NNDPR: Nicotinate-nucleotide diphosphorylase (carboxylating) | 2 H+ + 5-Phospho-alpha-D-ribose 1-diphosphate + Quinolinate → CO2 + Nicotinate D-ribonucleotide + Diphosphate | cytosol | 2.4.2.19 | WP_007174032.1 | -
ASPO5: L-aspartate oxidase | L-Aspartate + Fumarate → H+ + Iminoaspartate + Succinate | cytosol | 1.5.99 | WP_044123338.1 | -
ASPO6: L-aspartate oxidase | L-Aspartate + O2 → H+ + Hydrogen peroxide + Iminoaspartate | cytosol | 1.4.3.16 | WP_044123338.1 | -
DB4PS: 3,4-Dihydroxy-2-butanone-4-phosphate synthase | D-Ribulose 5-phosphate → 3,4-dihydroxy-2-butanone 4-phosphate + Formate + H+ | cytosol | 4.1.99.12 | WP_007173394.1 | -
RBFSa: Riboflavin synthase | 4-(1-D-Ribitylamino)-5-aminouracil + 3,4-dihydroxy-2-butanone 4-phosphate → 6,7-Dimethyl-8-(1-D-ribityl)lumazine + 2 H2O + Phosphate | cytosol | 2.5.1.78 | WP_007173930.1 or (WP_007173930.1 and WP_007174208.1) | -
RBFSb: Riboflavin synthase | 2 6,7-Dimethyl-8-(1-D-ribityl)lumazine → 4-(1-D-Ribitylamino)-5-aminouracil + Riboflavin | cytosol | 2.5.1.9 | WP_007173930.1 or (WP_007173930.1 and WP_007174208.1) | -
RBFK: Riboflavin kinase | ATP + Riboflavin → ADP + FMN + H+ | cytosol | 2.7.1.26 | WP_007174741.1 | -
FMNAT: FMN adenylyltransferase | ATP + FMN + H+ → FAD + Diphosphate | cytosol | 2.7.7.2 | WP_007174741.1 | -
DHFS: Dihydrofolate synthase | ATP + Dihydropteroate + L-Glutamate → ADP + 7,8-Dihydrofolate + H+ + Phosphate | cytosol | 6.3.2.17 | WP_007175232.1 | -
DHFR: Dihydrofolate reductase | 7,8-Dihydrofolate + H+ + NADPH ⇌ NADP+ + 5,6,7,8-Tetrahydrofolate | cytosol | 1.5.1.3 | WP_007173507.1 | -
DMPPS: 1-hydroxy-2-methyl-2-(E)-butenyl 4-diphosphate reductase (dmpp) | H+ + 1-hydroxy-2-methyl-2-(E)-butenyl 4-diphosphate + NADH → Dimethylallyl diphosphate + H2O + NAD+ | cytosol | 1.17.1.2 | WP_007174256.1 or WP_007174340.1 | -
DMATT: Dimethylallyltranstransferase | Dimethylallyl diphosphate + Isopentenyl diphosphate → Geranyl diphosphate + Diphosphate | cytosol | 2.5.1.1 | WP_007174623.1 or WP_044123127.1 | -
GRTT: Geranyltranstransferase | Geranyl diphosphate + Isopentenyl diphosphate → Farnesyl diphosphate + Diphosphate | cytosol | 2.5.1.10 | WP_007174623.1 or WP_044123127.1 | -
OCTDPS: Octaprenyl pyrophosphate synthase | Farnesyl diphosphate + 5 Isopentenyl diphosphate → All-trans-Octaprenyl diphosphate + 5 Diphosphate | cytosol | 2.5.1.90 | WP_007174623.1 | -
DHNAOT: 1,4-dihydroxy-2-naphthoate octaprenyltransferase | 1,4-Dihydroxy-2-naphthoate + All-trans-Octaprenyl diphosphate → 2-Demethylmenaquinone 8 + CO2 + H+ + Diphosphate | cytosol | - | WP_007173130.1 | -
AMMQT8_2: S-adenosylmethione:2-demethylmenaquinone methyltransferase | 2-Demethylmenaquinone 8 + S-Adenosyl-L-methionine → S-Adenosyl-L-homocysteine + H+ + Menaquinone 8 | cytosol | - | WP_007174178.1 | -
ASPO4: L-aspartate oxidase | L-Aspartate + Menaquinone 8 → H+ + Iminoaspartate + Menaquinol 8 | cytosol | - | WP_044123338.1 | -
DHNAOT4: 1,4-dihydroxy-2-naphthoate octaprenyltransferase | 1,4-Dihydroxy-2-naphthoate + H+ + All-trans-Octaprenyl diphosphate → 2-Demethylmenaquinol 8 + CO2 + Diphosphate | cytosol | 2.5.1.74 | WP_007173130.1 | -
AMMQLT8: S-adenosylmethione:2-demthylmenaquinole methyltransferase (menaquinone 8) | 2-Demethylmenaquinol 8 + S-Adenosyl-L-methionine → S-Adenosyl-L-homocysteine + H+ + Menaquinol 8 | cytosol | 2.1.1.163 | WP_007174178.1 or WP_044123157.1 | -
UDCPDPS: Undecaprenyl diphosphate synthase | Farnesyl diphosphate + 8 Isopentenyl diphosphate → 8 Diphosphate + Undecaprenyl diphosphate | cytosol | 2.5.1, 2.5.1.31, 2.5.1. | WP_007174760.1 | -
GDPDPK: GDP diphosphokinase | ATP + GDP → AMP + H+ + Guanosine 3',5'-bis(diphosphate) | cytosol | 2.7.6.5 | WP_007173671.1 or WP_007174359.1 | -
PPGPPDP: Guanosine-3',5'-bis(diphosphate) 3'-diphosphatase | H2O + Guanosine 3',5'-bis(diphosphate) → GDP + Diphosphate | cytosol | 3.1.7.2 | - | -
GTHOr: Glutathione oxidoreductase | Oxidized glutathione + H+ + NADPH ⇌ 2 Reduced glutathione + NADP+ | cytosol | 1.8.1.7 | - | -
GTPCI: GTP cyclohydrolase I | GTP + H2O → 2-Amino-4-hydroxy-6-(erythro-1,2,3-trihydroxypropyl)dihydropteridine triphosphate + Formate + H+ | cytosol | 3.5.4.16 | WP_007173756.1 or WP_007174371.1 | -
DNTPPA: Dihydroneopterin triphosphate pyrophosphatase | 2-Amino-4-hydroxy-6-(erythro-1,2,3-trihydroxypropyl)dihydropteridine triphosphate + H2O → Dihydroneopterin monophosphate + H+ + Diphosphate | cytosol | 3.6.1.67 | WP_007173916.1 or WP_007173970.1 or WP_044123416.1 | -
DNMPPA: Dihydroneopterin monophosphate dephosphorylase | Dihydroneopterin monophosphate + H2O → Dihydroneopterin + Phosphate | cytosol | 3.6.1.- | WP_007173916.1 or WP_044123416.1 | -
GTPCII2: GTP cyclohydrolase II (25drapp) | GTP + 3 H2O → 2,5-Diamino-6-(ribosylamino)-4-(3H)-pyrimidinone 5'-phosphate + Formate + 2 H+ + Diphosphate | cytosol | 3.5.4.25 | WP_007173394.1 | -
DHPPDA2: Diaminohydroxyphosphoribosylaminopryrimidine deaminase (25drapp) | 2,5-Diamino-6-(ribosylamino)-4-(3H)-pyrimidinone 5'-phosphate + H+ + H2O → 5-Amino-6-(5'-phosphoribosylamino)uracil + Ammonium | cytosol | 3.5.4.26 | WP_083793824.1 | -
APRAUR: 5-amino-6-(5-phosphoribosylamino)uracil reductase | 5-Amino-6-(5'-phosphoribosylamino)uracil + H+ + NADPH → 5-Amino-6-(5'-phosphoribitylamino)uracil + NADP+ | cytosol | 1.1.1.193 | WP_083793824.1 | -
PMDPHT: Pyrimidine phosphatase | 5-Amino-6-(5'-phosphoribitylamino)uracil + H2O → 4-(1-D-Ribitylamino)-5-aminouracil + Phosphate | cytosol | 3.1.3.- | - | -
GTPDPK: GTP diphosphokinase | ATP + GTP → AMP + Guanosine 3'-diphosphate 5'-triphosphate + H+ | cytosol | 2.7.6.5 | WP_007173671.1 or WP_007174359.1 | -
GDPTPDP: Guanosine 3'-diphosphate 5'-triphosphate 3'-diphosphatase | Guanosine 3'-diphosphate 5'-triphosphate + H2O → GTP + Diphosphate | cytosol | 3.1.7.2 | - | -
HMPK1: Hydroxymethylpyrimidine kinase (ATP) | 4-Amino-5-hydroxymethyl-2-methylpyrimidine + ATP → 4-Amino-2-methyl-5-phosphomethylpyrimidine + ADP + H+ | cytosol | 2.7.1.49 | WP_007173729.1 | -
ICHORS: Isochorismate synthase | Chorismate ⇌ Isochorismate | cytosol | 5.4.4.2 | WP_007173723.1 | -
IPDPS: 1-hydroxy-2-methyl-2-(E)-butenyl 4-diphosphate reductase (ipdp) | H+ + 1-hydroxy-2-methyl-2-(E)-butenyl 4-diphosphate + NADH → H2O + Isopentenyl diphosphate + NAD+ | cytosol | 1.17.1.2 | WP_007174256.1 or WP_007174340.1 | -
MOHMT: 3-methyl-2-oxobutanoate hydroxymethyltransferase | 3-Methyl-2-oxobutanoate + H2O + 5,10-Methylenetetrahydrofolate → 2-Dehydropantoate + 5,6,7,8-Tetrahydrofolate | cytosol | 2.1.2.11 | WP_007173636.1 | -
DPR: 2-dehydropantoate 2-reductase | 2-Dehydropantoate + H+ + NADPH → NADP+ + (R)-Pantoate | cytosol | 1.1.1.169 | - | -
NADDP: NAD diphosphatase | H2O + NAD+ → AMP + 2 H+ + NMN | cytosol | 3.6.1.9 | WP_007172810.1 or WP_007173929.1 | -
NMNAT: Nicotinamide-nucleotide adenylyltransferase | ATP + H+ + NMN → NAD+ + Diphosphate | cytosol | 2.7.7.18 | WP_007174848.1 | -
NADK: NAD kinase | ATP + NAD+ → ADP + H+ + NADP+ | cytosol | 2.7.1.23 | WP_044123570.1 | -
NADS1: NAD synthase (nh3) | ATP + Deamino-NAD+ + Ammonium → AMP + H+ + NAD+ + Diphosphate | cytosol | 6.3.1.5 | WP_007174135.1 | -
NNAM: Nicotinamidase | H2O + Nicotinamide → Nicotinate + Ammonium | cytosol | 3.5.1.19 | - | -
PYDXNK: Pyridoxine kinase | ATP + Pyridoxine → ADP + H+ + Pyridoxine 5'-phosphate | cytosol | 2.7.1.35 | - | -
PDX5POi: Pyridoxine 5'-phosphate oxidase | O2 + Pyridoxine 5'-phosphate → Hydrogen peroxide + Pyridoxal 5'-phosphate | cytosol | 1.4.3.5 | WP_007174327.1 | -
SUCBZS: O-succinylbenzoate-CoA synthase | 2-Succinyl-6-hydroxy-2,4-cyclohexadiene-1-carboxylate → H2O + O-Succinylbenzoate | cytosol | 4.2.1.113 | WP_044123303.1 | -
SUCBZL: O-succinylbenzoate-CoA ligase | ATP + CoA + O-Succinylbenzoate → AMP + Diphosphate + O-Succinylbenzoyl-CoA | cytosol | 6.2.1.26 | WP_007173739.1 | -
NPHS: Naphthoate synthase | O-Succinylbenzoyl-CoA → CoA + 1,4-Dihydroxy-2-naphthoate | cytosol | 4.1.3.36 | WP_007173721.1 | -
4HTHRK: 4-Hydroxy-L-threonine kinase | 4-Hydroxy-L-threonine + ATP → ADP + H+ + O-Phospho-4-hydroxy-L-threonine | cytosol | 2.7.1 | - | -
4HTHRS: 4-Hydroxy-L-threonine synthase | H2O + O-Phospho-4-hydroxy-L-threonine → 4-Hydroxy-L-threonine + Phosphate | cytosol | 4.2.3.1 | WP_007172937.1 | -